One subsystem of Path2Models BMID000000141142, a genome-scale metabolic model of Corallococcus coralloides (strain ATCC 25202 / DSM 2259 / NBRC 100086 / M2): 3 reactions and 1 gene.
The model assigns no subsystems; reactions are grouped by the KEGG pathway of their KEGG reaction, so a group may be only a fragment of its pathway. Arrows are two-way because the pipeline did not curate directions.

1. R07896, EC 1.3.3.6
   FADH2 + OPC4-trans-2-enoyl-CoA <=> OPC4-CoA + FAD  (intracellular)
   Genes: COCOR_07019

2. R07892, EC 1.3.3.6
   FADH2 + OPC6-trans-2-enoyl-CoA <=> OPC6-CoA + FAD  (intracellular)
   Genes: COCOR_07019

3. R07888, EC 1.3.3.6
   FADH2 + OPC8-trans-2-enoyl-CoA <=> OPC8-CoA + FAD  (intracellular)
   Genes: COCOR_07019

Subsystem: alpha-Linolenic acid metabolism